Purine metabolism in Mycoplasmopsis synoviae ATCC 25204
Subsystem of KBase model GCF_000969765.1, a genome-scale metabolic model of Mycoplasmopsis synoviae ATCC 25204. It holds 30 reactions and 11 genes.
The model file names no subsystems; reactions are grouped by the subsystem or pathway that their identifiers have in BiGG, VMH, KEGG or MetaCyc, so a group may be only a fragment of its pathway.

reaction | equation | compartment | EC | gene rule | PMID
rxn01358_c0: inosine:phosphate alpha-D-ribosyltransferase | Phosphate + Inosine ⇌ HYXN + Ribose 1-phosphate | cytosol | 2.4.2.1, 2.4.2.15 | deoD | -
rxn00836_c0: IMP:diphosphate phospho-D-ribosyltransferase | PRPP + HYXN → PPi + H+ + IMP | cytosol | 2.4.2.8 | hpt | -
rxn00130_c0: AMP aminohydrolase | NH3 + IMP → H2O + AMP + H+ | cytosol | 3.5.4.17, 3.5.4.6 | - | -
rxn01985_c0: Deoxyinosine:orthophosphate ribosyltransferase | Phosphate + Deoxyinosine ⇌ HYXN + deoxyribose-1-phosphate | cytosol | 2.4.2.1, 2.4.2.4 | deoD | -
rxn01859_c0: Deoxyadenosine:orthophosphate ribosyltransferase | Phosphate + Deoxyadenosine ⇌ Adenine + deoxyribose-1-phosphate | cytosol | 2.4.2.1 | deoD | -
rxn00139_c0: AMP:diphosphate phospho-D-ribosyltransferase | PRPP + Adenine → PPi + AMP + H+ | cytosol | 2.4.2.7, 2.4.2.8 | VY93_RS03800 | -
rxn01138_c0: Adenosine:phosphate alpha-D-ribosyltransferase | Phosphate + Adenosine ⇌ Adenine + Ribose 1-phosphate | cytosol | 2.4.2.1 | deoD | -
rxn01548_c0: guanosine:phosphate alpha-D-ribosyltransferase | Phosphate + Guanosine ⇌ Guanine + Ribose 1-phosphate | cytosol | 2.4.2.1, 2.4.2.15 | deoD | -
rxn00915_c0: GMP:diphosphate 5-phospho-alpha-D-ribosyltransferase | PRPP + Guanine → PPi + H+ + GMP | cytosol | 2.4.2.22, 2.4.2.7, 2.4.2.8 | hpt | -
rxn00239_c0: ATP:GMP phosphotransferase | ATP + H+ + GMP ⇌ ADP + GDP | cytosol | 2.7.4.8 | gmk | -
rxn01446_c0: Deoxyguanosine:orthophosphate ribosyltransferase | Phosphate + Deoxyguanosine ⇌ Guanine + deoxyribose-1-phosphate | cytosol | 2.4.2.1, 2.4.2.4 | deoD | -
rxn01649_c0: Xanthosine:orthophosphate ribosyltransferase | Phosphate + Xanthosine ⇌ XAN + Ribose 1-phosphate | cytosol | 2.4.2.-, 2.4.2.1 | deoD | -
rxn01544_c0: XMP:pyrophosphate phosphoribosyltransferase | PRPP + XAN → PPi + H+ + XMP | cytosol | 2.4.2.22, 2.4.2.8 | hpt | -
rxn01297_c0: hypoxanthine:NAD+ oxidoreductase | NADH + H+ + XAN → H2O + NAD + HYXN | cytosol | 1.17.1.4 | - | -
rxn00097_c0: ATP:AMP phosphotransferase | ATP + AMP + H+ ⇌ 2 ADP | cytosol | 2.7.4.3 | VY93_RS03190 | -
rxn04457_c0: rxn04457 | 5-Hydroxy-2-oxo-4-ureido-2,5-dihydro-1H-imidazole-5-carboxylate → CO2 + (R)-Allantoin | cytosol | - | - | -
rxn01444_c0: ATP:deoxyguanosine 5'-phosphotransferase | ATP + Deoxyguanosine ⇌ ADP + H+ + dGMP | cytosol | 2.7.1.113 | VY93_RS00750 and VY93_RS00755 and VY93_RS02060 | -
rxn01509_c0: ATP:(d)GMP phosphotransferase | ATP + H+ + dGMP ⇌ ADP + dGDP | cytosol | 2.7.4.12, 2.7.4.8 | gmk | -
rxn01508_c0: ATP:deoxyadenosine 5'-phosphotransferase | ATP + Deoxyadenosine ⇌ ADP + H+ + dAMP | cytosol | 2.7.1.76 | VY93_RS00750 and VY93_RS00755 and VY93_RS02060 | -
rxn01127_c0: ATP:dAMP phosphotransferase | ATP + H+ + dAMP ⇌ ADP + dADP | cytosol | 2.7.4.11, 2.7.4.3 | VY93_RS03190 | -
rxn05231_c0: 2'-Deoxyadenosine 5'-diphosphate:oxidized-thioredoxin 2'-oxidoreductase | ADP + trdrd → H2O + dADP + trdox | cytosol | 1.17.4.1 | nrdF and nrdE and nrdI | -
rxn05233_c0: 2'-Deoxyguanosine 5'-diphosphate:oxidized-thioredoxin 2'-oxidoreductase | GDP + trdrd → H2O + dGDP + trdox | cytosol | 1.17.4.1 | nrdF and nrdE and nrdI | -
rxn14038_c0: ADP-ribose ribophosphohydrolase | AMP + 2 H+ + ribose-5-phosphate → H2O + ADPribose | cytosol | 3.6.1.-, 3.6.1.13, 3.6.1.21 | - | -
rxn00327_c0: (S)-ureidoglycolate amidohydrolase (decarboxylating) | CO2 + 2 NH3 + Glyoxalate → H2O + 2 H+ + Ureidoglycolate | cytosol | 3.5.1.116, 3.5.3.19 | - | -
rxn01522_c0: xanthine:NAD+ oxidoreductase | NADH + H+ + Urate → H2O + NAD + XAN | cytosol | 1.1.1.204, 1.17.1.4 | - | -
rxn00774_c0: Ribose-5-phosphate:ammonia ligase (ADP-forming) | ATP + NH3 + ribose-5-phosphate → ADP + Phosphate + H+ + 5-Phosphoribosylamine | cytosol | 6.3.4.7 | - | -
rxn02895_c0: 5-Phospho-D-ribosylamine:glycine ligase (ADP-forming) | ATP + Glycine + 5-Phosphoribosylamine → ADP + Phosphate + H+ + GAR | cytosol | 6.3.4.13 | - | -
rxn03004_c0: 10-Formyltetrahydrofolate:5'-phosphoribosylglycinamide formyltransferase | 10-Formyltetrahydrofolate + GAR → H+ + Tetrahydrofolate + N-Formyl-GAR | cytosol | 2.1.2.2 | - | -
rxn03084_c0: 5'-Phosphoribosylformylglycinamide:L-glutamine amido-ligase (ADP-forming) | H2O + ATP + L-Glutamine + N-Formyl-GAR → ADP + Phosphate + L-Glutamate + H+ + 5'-Phosphoribosylformylglycinamidine | cytosol | 6.3.5.3 | - | -
rxn02937_c0: 2-(Formamido)-N1-(5-phosphoribosyl)acetamidine cyclo-ligase (ADP-forming) | ATP + 5'-Phosphoribosylformylglycinamidine → ADP + Phosphate + H+ + AIR | cytosol | 6.3.3.1 | - | -

Genes: hpt, deoD, VY93_RS03190, VY93_RS00750, VY93_RS00755, VY93_RS02060, VY93_RS03800, gmk, nrdF, nrdE, nrdI